SRR9205534.asm1 (Gibbons-Lab/2021_microbiome_course_data): Amino acid metabolism: Valine, Leucine and Isoleucine biosynthesis
Organism: an organism or community that the file does not name
3 reactions and 2 genes.
The model file names no subsystems; reactions are grouped by the subsystem or pathway that their identifiers have in BiGG, VMH, KEGG or MetaCyc, so a group may be only a fragment of its pathway.

1. Acetolactate synthase (step 2)
   2-(alpha-Hydroxyethyl)thiamine diphosphate + Pyruvate => (S)-2-Acetolactate + Thiamine diphosphate  (cytosol)
   Genes: k141_69_30

2. Ketol-acid reductoisomerase
   (S)-2-Aceto-2-hydroxybutanoate => (R)-3-Hydroxy-3-methyl-2-oxopentanoate  (cytosol)
   Genes: k141_69_28

3. Ketol-acid reductoisomerase, (R)-2,3-Dihydroxy-3-methylpentanoate forming
   (R)-3-Hydroxy-3-methyl-2-oxopentanoate + H+ + NADPH => (R)-2,3-Dihydroxy-3-methylpentanoate + NADP+  (cytosol)
   Genes: k141_69_28

Genes: k141_69_30, k141_69_28